A KEGG organism pathway
Organism: Helicobacter ailurogastricus (Prokaryotes > Bacteria > Campylobacterota > Helicobacter)
Genes are placed on KEGG's reference pathway by orthology. The organism may not use every step.

## Reaction sequence 1 (genes listed for only part of it)
1) Nitrate => Nitrite. Nitrite + Acceptor + H2O <=> Nitrate + Reduced acceptor (R00798, EC 1.7.99.-). Catalysed by nitrate reductase (cytochrome): napA (ASB7_03250); nitrate reductase (cytochrome), electron transfer subunit: napB (ASB7_10990). Alternatively: 2 Ferrocytochrome + Nitrate <=> 2 Ferricytochrome + Nitrite + H2O (R03071, EC 1.9.6.1). Catalysed by nitrate reductase (cytochrome): napA.
2) Nitrite => Ammonia. Reaction R00787 or R05712. No gene is listed for this step.

## Further reactions
* Hydroxylamine => Nitrite. Hydroxylamine + H2O + 4 Ferricytochrome c <=> Nitrite + 4 Ferrocytochrome c + 5 H+ (R10164, EC 1.7.2.6). Catalysed by hydroxylamine dehydrogenase: ASB7_09160.

This pathway is Nitrogen cycle - Helicobacter ailurogastricus.
KEGG pathway hail01310
Class: Pathway map

This map is essentially the same as map00910 Nitrogen metabolism, but an emphasis here is how chemical compounds are transformed as a biogeochemical cycle and how different microorganisms are involved in specific transformation processes represented by KEGG module M numbers. They include: nitrogen fixation of converting atmospheric nitrogen to ammonia by diazotrophs, such as Rhizobium and Klebsiella, nitrification or oxidation of ammonia to nitrite and nitrate by denitrifying bacteria, such as Nitrosospira, denitrification or reduction of nitrate ultimately to molecular nitrogen by denitrifying bacteria, such as Pseudomonas, dissimilatory nitrate reduction from nitrate to ammonia by many bacteria including Enterobacteria, and annamox or anaerobic ammonium oxidation for conversion of nitrite and ammonium ion directly to molecular nitrogen by certain Planctomycetota. In the nitrogen cycle, eukaryotes are involved only in the energy-consuming assimilatory nitrate reduction. More details of organism groups responsible for each transformation step can be viewed from Taxonomy mapping.
